Model Exported from COBRA Toolbox (Bhagyasri20/Bhagya-sri_projects): Transport, extracellular (part 14 of 14)
Organism: Homo sapiens
1804 reactions and 254 genes.

1668. Fatty Acid Electroneutral Transport (FATP8t)
   Sodium [cytoplasm] + Lignocerate [cytoplasm] <=> Sodium [extracellular] + Lignocerate [extracellular]
   Genes: SLC27A5 or SLC27A2
   Evidence: PMID 10479480, 12856180, 15522816
   Note: electroneutral transport NJ

1669. Fatty Acid Transport via Diffusion (LGNCt)
   Lignocerate [extracellular] <=> Lignocerate [cytoplasm]
   Genes: SLC27A2
   Evidence: PMID 11788354, 12864740

1670. ATP-Binding Cassette (ABC) Tcdb:3.A.1.211.1 (r1522)
   H2O [cytoplasm] + ATP [cytoplasm] + Lignocerate [cytoplasm] => H+ [cytoplasm] + ADP [cytoplasm] + Orthophosphate [cytoplasm] + Lignocerate [extracellular]
   Genes: ABCA1
   Evidence: PMID 16858612

1671. Lignocerate Transport by FATP (LGNCFATPtc)
   ATP [cytoplasm] + CoA [cytoplasm] + Lignocerate [extracellular] => AMP [cytoplasm] + Diphosphate [cytoplasm] + Tetracosanoyl Coenzyme A [cytoplasm]
   Genes: SLC27A1 or SLC27A2

1672. Fatty Acid Electroneutral Transport (FATP9t)
   Sodium [cytoplasm] + Nervonic Acid [cytoplasm] <=> Sodium [extracellular] + Nervonic Acid [extracellular]
   Genes: SLC27A5 or SLC27A2
   Evidence: PMID 10479480, 12856180, 15522816
   Note: electroneutral transport NJ

1673. Transport of 15-Tetracosenoate, Diffusion (CE2513td)
   Nervonic Acid [cytoplasm] <=> Nervonic Acid [extracellular]
   Note: no evidence for such reaction,diffusion is assumed.

1674. Transport of 15-Tetracosenoate, Diffusion (NRVNCABCt)
   H2O [cytoplasm] + ATP [cytoplasm] + Nervonic Acid [extracellular] => H+ [cytoplasm] + ADP [cytoplasm] + Orthophosphate [cytoplasm] + Nervonic Acid [cytoplasm]
   Genes: SLC27A1 or SLC27A2 or SLC27A3 or SLC27A4 or SLC27A5 or SLC27A6
   Evidence: PMID 16868315, 17901542, 17495600
   Note: fatty acid transport proteins mediate the uptake of long and very long chain fatty acids. These transport proteins are widely distributed and thought to possess fatty acid activating properties. May requires other proteins also.

1675. Fatty Acid Transport via Diffusion (HDCEAtr)
   Hexadecenoate (N-C16:1) [extracellular] <=> Hexadecenoate (N-C16:1) [cytoplasm]
   Genes: SLC27A2
   Evidence: PMID 11788354, 12864740

1676. ATP-Binding Cassette (ABC) Tcdb:3.A.1.211.1 (r1523)
   H2O [cytoplasm] + ATP [cytoplasm] + Hexadecenoate (N-C16:1) [cytoplasm] => H+ [cytoplasm] + ADP [cytoplasm] + Orthophosphate [cytoplasm] + Hexadecenoate (N-C16:1) [extracellular]
   Genes: ABCA1
   Evidence: PMID 16858612

1677. Histamine Uniport (HISTAtu)
   Histamine [extracellular] <=> Histamine [cytoplasm]
   Genes: SLC22A3 or SLC22A2 or SLC22A2 or SLC22A5

1678. Histamine Secretion via Secretory Vesicle (ATP Driven) (HISTAVESSEC), EC 2.7.1.1
   H2O [cytoplasm] + ATP [cytoplasm] + Histamine [cytoplasm] => H+ [cytoplasm] + ADP [cytoplasm] + Orthophosphate [cytoplasm] + Histamine [extracellular]
   Genes: SLC18A1 or SLC18A2
   Evidence: PMID 12827358, 15383652

1679. S-Adenosyl-L-Methionine:Histamine N-Tele-Methyltransferase, Extracellular (SAMHISTAe)
   Histamine + S-Adenosyl-L-Methionine => H+ + S-Adenosyl-L-Homocysteine + N(Tele)-Methylhistaminium  (extracellular)
   Genes: HNMT
   Evidence: PMID 12358773
   Note: possible existence of a membrane-bound form of the HNMT proteins in neuronal cells

1680. Transport of S-Adenosyl-L-Homocysteine (AHCYSte)
   S-Adenosyl-L-Homocysteine [extracellular] <=> S-Adenosyl-L-Homocysteine [cytoplasm]

1681. Fatty Acid Transport via Diffusion (HPDCAt)
   Margaric Acid [extracellular] <=> Margaric Acid [cytoplasm]

1682. HMR 0239 (HMR_0239)
   H2O [cytoplasm] + ATP [cytoplasm] + Margaric Acid [cytoplasm] => H+ [cytoplasm] + ADP [cytoplasm] + Orthophosphate [cytoplasm] + Margaric Acid [extracellular]
   Genes: ABCA1

1683. Fatty Acid Transport via Diffusion (LNELDCt)
   Linoelaidic Acid (All Trans C18:2) [extracellular] <=> Linoelaidic Acid (All Trans C18:2) [cytoplasm]
   Evidence: PMID 11788354, 12864740

1684. HMR 0277 (HMR_0277)
   H2O [cytoplasm] + ATP [cytoplasm] + Linoelaidic Acid (All Trans C18:2) [cytoplasm] => H+ [cytoplasm] + ADP [cytoplasm] + Orthophosphate [cytoplasm] + Linoelaidic Acid (All Trans C18:2) [extracellular]
   Genes: ABCA1

1685. Linoleic Acid (N-C18:2) Transport in via Diffusion (LNLCt)
   Linoleate [extracellular] <=> Linoleate [cytoplasm]
   Genes: SLC27A5
   Evidence: PMID 11788354, 12864740

1686. ATP-Binding Cassette (ABC) Tcdb:3.A.1.211.1 (r1518), EC 1.3.3.6
   H2O [cytoplasm] + ATP [cytoplasm] + Linoleate [cytoplasm] => H+ [cytoplasm] + ADP [cytoplasm] + Orthophosphate [cytoplasm] + Linoleate [extracellular]
   Genes: ABCA1
   Evidence: PMID 16858612

1687. Uptake of Linoleic Acid (LINOFATPtc)
   ATP [cytoplasm] + CoA [cytoplasm] + Linoleate [extracellular] => AMP [cytoplasm] + Diphosphate [cytoplasm] + Linoleic Coenzyme A [cytoplasm]
   Genes: SLC27A4

1688. Fatty Acid Transport via Diffusion (LNLNCAt)
   Alpha-Linolenate [extracellular] <=> Alpha-Linolenate [cytoplasm]
   Genes: SLC27A5
   Evidence: PMID 11788354, 12864740

1689. ATP-Binding Cassette (ABC) Tcdb:3.A.1.211.1 (r1521)
   H2O [cytoplasm] + ATP [cytoplasm] + Alpha-Linolenate [cytoplasm] => H+ [cytoplasm] + ADP [cytoplasm] + Orthophosphate [cytoplasm] + Alpha-Linolenate [extracellular]
   Genes: ABCA1
   Evidence: PMID 16858612

1690. Fatty Acid Transport via Diffusion (LNLNCGt)
   Gamma-Linolenate [extracellular] <=> Gamma-Linolenate [cytoplasm]
   Genes: SLC27A5
   Evidence: PMID 11788354, 12864740

1691. ATP-Binding Cassette (ABC) Tcdb:3.A.1.211.1 (r1520)
   H2O [cytoplasm] + ATP [cytoplasm] + Gamma-Linolenate [cytoplasm] => H+ [cytoplasm] + ADP [cytoplasm] + Orthophosphate [cytoplasm] + Gamma-Linolenate [extracellular]
   Genes: ABCA1
   Evidence: PMID 16858612

1692. Transport of Norepinephrine  via Sodium Symport (1:2), Reversible (NRPPHRt4_2_r)
   2 Sodium [extracellular] + Norepinephrine [extracellular] <=> 2 Sodium [cytoplasm] + Norepinephrine [cytoplasm]
   Genes: SLC6A2 or SLC6A3
   Evidence: PMID 12719981

1693. Transport of Norepinephrine via Uniport (NRPPHRtu)
   Norepinephrine [extracellular] <=> Norepinephrine [cytoplasm]
   Genes: SLC22A3 or SLC22A2 or SLC22A2 or SLC22A1

1694. Secretion of Noradrenaline  via Secretory Vesicle (ATP Driven) (NRPPHRVESSEC), EC 2.7.7.18
   H2O [cytoplasm] + ATP [cytoplasm] + Norepinephrine [cytoplasm] => H+ [cytoplasm] + ADP [cytoplasm] + Orthophosphate [cytoplasm] + Norepinephrine [extracellular]
   Genes: SLC18A1 or SLC18A2
   Evidence: PMID 12827358, 15383652

1695. HMR 9615 (HMR_9615)
   Sodium [extracellular] + Norepinephrine [extracellular] => Sodium [cytoplasm] + Norepinephrine [cytoplasm]
   Genes: SLC6A2 or SLC6A3

1696. Phosphatidylglycerol Transport (PGLYCt)
   Phosphatidylglycerol [extracellular] <=> Phosphatidylglycerol [cytoplasm]
   Evidence: PMID 2164460, 6290284

1697. Phosphatidylglycerol Transport by ABCa3 (PGLYCABCte)
   H2O [cytoplasm] + ATP [cytoplasm] + Phosphatidylglycerol [cytoplasm] => H+ [cytoplasm] + ADP [cytoplasm] + Orthophosphate [cytoplasm] + Phosphatidylglycerol [extracellular]
   Genes: ABCA3

1698. Pantothenate Sodium Symporter Ii (PNTOt5)
   H2O [cytoplasm] + ATP [cytoplasm] + Sodium [extracellular] + (R)-Pantothenate [extracellular] => H+ [cytoplasm] + ADP [cytoplasm] + Orthophosphate [cytoplasm] + Sodium [cytoplasm] + (R)-Pantothenate [cytoplasm]
   Genes: SLC5A6
   Evidence: PMID 10329687, 10334869, 12646417, 15561972, 9516450

1699. Release of Pantothenate (PNTORDe)
   (R)-Pantothenate [cytoplasm] => (R)-Pantothenate [extracellular]
   Evidence: PMID 21749321
   Note: not much is known about the pantothenic acid exit across the basolateral membrane. Diffusion reaction is hypothetical. However, uptake of pantothenate by RBCs takes place by simple diffusion (G.F.M. Ball (2006) Vitamins their role in the human body, Blackwell publishing, chapter 15, page 329.).

1700. Pantothenate Sodium Symporter Ii (PNTOt5le)
   H2O [cytoplasm] + ATP [cytoplasm] + 2 Sodium [extracellular] + (R)-Pantothenate [extracellular] => H+ [cytoplasm] + ADP [cytoplasm] + Orthophosphate [cytoplasm] + 2 Sodium [cytoplasm] + (R)-Pantothenate [cytoplasm]
   Genes: SLC5A6

1701. HMR_9607
   2 Sodium [extracellular] + (R)-Pantothenate [extracellular] => 2 Sodium [cytoplasm] + (R)-Pantothenate [cytoplasm]
   Genes: SLC5A6

1702. D-Proline Reversible Transport via Proton Symport (PRODt2r)
   H+ [extracellular] + D-Proline [extracellular] <=> H+ [cytoplasm] + D-Proline [cytoplasm]
   Genes: SLC36A1
   Evidence: PMID 11390972, 11959859
   Note: NCD SAB D form

1703. D-Proline Transport, Extracellular (PRO_Dtde)
   D-Proline [cytoplasm] <=> D-Proline [extracellular]
   Note: added during gap-filling. Diffusion into the blood is assumed.

1704. Phosphatidylserine Flippase (PSFLIP)
   H2O [cytoplasm] + ATP [cytoplasm] + Phosphatidylserine [extracellular] => H+ [cytoplasm] + ADP [cytoplasm] + Orthophosphate [cytoplasm] + Phosphatidylserine [cytoplasm]
   Genes: ATP8A1 or ATP10A
   Evidence: PMID 10198212, 10856717, 11353404

1705. Transport of Phosphatidylserine (PSt3)
   Phosphatidylserine [extracellular] <=> Phosphatidylserine [cytoplasm]

1706. Phosphatidylserine Transport by ABCa1 (PSHSABCtc)
   H2O [cytoplasm] + ATP [cytoplasm] + Phosphatidylserine [cytoplasm] => H+ [cytoplasm] + ADP [cytoplasm] + Orthophosphate [cytoplasm] + Phosphatidylserine [extracellular]
   Genes: ABCA1

1707. Fatty Acid Transport via Diffusion (PTDCAt)
   Pentadecanoic Acid [extracellular] <=> Pentadecanoic Acid [cytoplasm]

1708. HMR 0215 (HMR_0215)
   H2O [cytoplasm] + ATP [cytoplasm] + Pentadecanoic Acid [cytoplasm] => H+ [cytoplasm] + ADP [cytoplasm] + Orthophosphate [cytoplasm] + Pentadecanoic Acid [extracellular]
   Genes: ABCA1

1709. Fatty Acid Transport via Diffusion (STRDNCt)
   Stearidonic Acid C18:4, N-3 [extracellular] <=> Stearidonic Acid C18:4, N-3 [cytoplasm]
   Evidence: PMID 11788354, 12864740

1710. ATP-Binding Cassette (ABC) Tcdb:3.A.1.211.1 (r1517), EC 1.3.3.6
   H2O [cytoplasm] + ATP [cytoplasm] + Stearidonic Acid C18:4, N-3 [cytoplasm] => H+ [cytoplasm] + ADP [cytoplasm] + Orthophosphate [cytoplasm] + Stearidonic Acid C18:4, N-3 [extracellular]
   Genes: ABCA1
   Evidence: PMID 16858612

1711. Bile Acid Intracellular Transport (TCHOLAte)
   Taurocholic acid [extracellular] <=> Taurocholic acid [cytoplasm]
   Note: unknown mechanism, however bile acids need to be secreted out of the cell NJ

1712. ABC Bile Acid Transporter (TCHOLAt3)
   H2O [cytoplasm] + ATP [cytoplasm] + Taurocholic acid [cytoplasm] => H+ [cytoplasm] + ADP [cytoplasm] + Orthophosphate [cytoplasm] + Taurocholic acid [extracellular]
   Genes: ABCC3 or ABCB11 or ABCC3 or ABCC3 or ABCC11
   Evidence: PMID 9738950, 9806540, 9813153
   Note: for bile acid secretion into bile NJ

1713. Bile Acid Transport by ABCa8 (TCHOLABCtc)
   H2O [cytoplasm] + ATP [cytoplasm] + Taurocholic acid [extracellular] => H+ [cytoplasm] + ADP [cytoplasm] + Orthophosphate [cytoplasm] + Taurocholic acid [cytoplasm]
   Genes: ABCA8

1714. Fatty Acid Transport via Diffusion (TETHEX3t)
   6Z,9Z,12Z,15Z,18Z,21Z-Tetracosahexaenoic Acid [extracellular] <=> 6Z,9Z,12Z,15Z,18Z,21Z-Tetracosahexaenoic Acid [cytoplasm]
   Evidence: PMID 11788354, 12864740

1715. HMR 0375 (HMR_0375)
   H2O [cytoplasm] + ATP [cytoplasm] + 6Z,9Z,12Z,15Z,18Z,21Z-Tetracosahexaenoic Acid [cytoplasm] => H+ [cytoplasm] + ADP [cytoplasm] + Orthophosphate [cytoplasm] + 6Z,9Z,12Z,15Z,18Z,21Z-Tetracosahexaenoic Acid [extracellular]
   Genes: ABCA1

1716. Fatty Acid Transport via Diffusion (TETPENT3t)
   9Z,12Z,15Z,18Z,21Z-Tetracosapentaenoic Acid [extracellular] <=> 9Z,12Z,15Z,18Z,21Z-Tetracosapentaenoic Acid [cytoplasm]
   Evidence: PMID 11788354, 12864740

1717. HMR 0371 (HMR_0371)
   H2O [cytoplasm] + ATP [cytoplasm] + 9Z,12Z,15Z,18Z,21Z-Tetracosapentaenoic Acid [cytoplasm] => H+ [cytoplasm] + ADP [cytoplasm] + Orthophosphate [cytoplasm] + 9Z,12Z,15Z,18Z,21Z-Tetracosapentaenoic Acid [extracellular]
   Genes: ABCA1

1718. Fatty Acid Transport via Diffusion (TETPENT6t)
   6Z,9Z,12Z,15Z,18Z-Tetracosapentaenoic Acid [extracellular] <=> 6Z,9Z,12Z,15Z,18Z-Tetracosapentaenoic Acid [cytoplasm]
   Evidence: PMID 11788354, 12864740

1719. HMR 0423 (HMR_0423)
   H2O [cytoplasm] + ATP [cytoplasm] + 6Z,9Z,12Z,15Z,18Z-Tetracosapentaenoic Acid [cytoplasm] => H+ [cytoplasm] + ADP [cytoplasm] + Orthophosphate [cytoplasm] + 6Z,9Z,12Z,15Z,18Z-Tetracosapentaenoic Acid [extracellular]
   Genes: ABCA1

1720. Fatty Acid Transport via Diffusion (TETTET6t)
   9Z,12Z,15Z,18Z-Tetracosatetraenoic Acid [extracellular] <=> 9Z,12Z,15Z,18Z-Tetracosatetraenoic Acid [cytoplasm]
   Evidence: PMID 11788354, 12864740

1721. HMR 0419 (HMR_0419)
   H2O [cytoplasm] + ATP [cytoplasm] + 9Z,12Z,15Z,18Z-Tetracosatetraenoic Acid [cytoplasm] => H+ [cytoplasm] + ADP [cytoplasm] + Orthophosphate [cytoplasm] + 9Z,12Z,15Z,18Z-Tetracosatetraenoic Acid [extracellular]
   Genes: ABCA1

1722. Fatty Acid Transport via Diffusion (TMNDNCt)
   Timnodonic Acid C20:5, N-3 [extracellular] <=> Timnodonic Acid C20:5, N-3 [cytoplasm]
   Evidence: PMID 11788354, 12864740

1723. HMR 0363 (HMR_0363)
   H2O [cytoplasm] + ATP [cytoplasm] + Timnodonic Acid C20:5, N-3 [cytoplasm] => H+ [cytoplasm] + ADP [cytoplasm] + Orthophosphate [cytoplasm] + Timnodonic Acid C20:5, N-3 [extracellular]
   Genes: ABCA1

1724. Tetradecanoate (Transport) (TTDCAtr)
   Tetradecanoic Acid [extracellular] <=> Tetradecanoic Acid [cytoplasm]
   Genes: SLC27A2
   Evidence: PMID 10811962, 11161786

1725. ATP-Binding Cassette (ABC) Tcdb:3.A.1.211.1 (r1529), EC 2.3.1.86
   H2O [cytoplasm] + ATP [cytoplasm] + Tetradecanoic Acid [cytoplasm] => H+ [cytoplasm] + ADP [cytoplasm] + Orthophosphate [cytoplasm] + Tetradecanoic Acid [extracellular]
   Genes: ABCA1
   Evidence: PMID 16858612

1726. Zinc (Zn2+)-Iron (Fe2+) Permease (Zip), Tcdb:2.A.55.2.3 (r2073)
   H+ [extracellular] + Zinc [extracellular] => H+ [cytoplasm] + Zinc [cytoplasm]
   Genes: SLC11A1
   Evidence: PMID 14530970

1727. Cation Diffusion Facilitator (Cdf) Tcdb:2.A.4.2.3 (r2465)
   Zinc [cytoplasm] => Zinc [extracellular]
   Genes: SLC30A1
   Evidence: PMID 12748859

1728. Efflux of Alpha-Tocopherol into the Lyphatics in Chylomicrons (VITEtl)
   H2O [cytoplasm] + ATP [cytoplasm] + (+)-Alpha-Tocopherol [cytoplasm] => H+ [cytoplasm] + ADP [cytoplasm] + Orthophosphate [cytoplasm] + (+)-Alpha-Tocopherol [extracellular]
   Genes: ABCA1
   Evidence: PMID 15213020, 17320165
   Note: ATP binding cassete required for efflux of the vitamin E into the lymph form the enterocytes.

1729. Vitamin E Transport by Scarb1 (AVITE1t)
   (+)-Alpha-Tocopherol [extracellular] => (+)-Alpha-Tocopherol [cytoplasm]
   Genes: SCARB1 and NPC1L1

1730. Serotonin Transport by Ent4 (SRTNENT4tc)
   H+ [extracellular] + Serotonin [extracellular] <=> H+ [cytoplasm] + Serotonin [cytoplasm]
   Genes: SLC29A4

1731. Transport of O-Acetylcarnitine (ACRNte)
   Sodium [cytoplasm] + O-Acetylcarnitine [cytoplasm] <=> Sodium [extracellular] + O-Acetylcarnitine [extracellular]
   Genes: SLC22A5

1732. Transport of Acetyl Carnitine (ACRNtr)
   O-Acetylcarnitine [extracellular] <=> O-Acetylcarnitine [cytoplasm]
   Note: Added during debugging the metabolomic data sets, to enable their uptake by kidney only, and not other organs.

1733. Transport of 6Z,9Z-Octadecadienoylcarnitine (LNELDCCRNte)
   Sodium [cytoplasm] + 6Z,9Z-Octadecadienoylcarnitine [cytoplasm] => Sodium [extracellular] + 6Z,9Z-Octadecadienoylcarnitine [extracellular]
   Genes: SLC22A5

1734. Transport of 6Z,9Z-Octadecadienoylcarnitine (LNELDCCRNtr)
   6Z,9Z-Octadecadienoylcarnitine [extracellular] <=> 6Z,9Z-Octadecadienoylcarnitine [cytoplasm]
   Note: Added during debugging the metabolomic data sets, to enable their uptake by kidney only, and not other organs.

1735. Transport of L-Oleoylcarnitine (ODECRNte)
   Sodium [cytoplasm] + L-Oleoylcarnitine [cytoplasm] => Sodium [extracellular] + L-Oleoylcarnitine [extracellular]
   Genes: SLC22A5

1736. Transport of L-Oleoylcarnitine (ODECRNtr)
   L-Oleoylcarnitine [extracellular] <=> L-Oleoylcarnitine [cytoplasm]
   Note: Added during debugging the metabolomic data sets, to enable their uptake by kidney only, and not other organs.

1737. Transport of O-Octadecanoyl-R-Carnitine (STCRNte)
   Sodium [cytoplasm] + O-Octadecanoyl-R-Carnitine [cytoplasm] => Sodium [extracellular] + O-Octadecanoyl-R-Carnitine [extracellular]
   Genes: SLC22A5

1738. Transport of O-Octadecanoyl-R-Carnitine (STCRNtr)
   O-Octadecanoyl-R-Carnitine [extracellular] <=> O-Octadecanoyl-R-Carnitine [cytoplasm]
   Note: Added during debugging the metabolomic data sets, to enable their uptake by kidney only, and not other organs.

1739. Transport of L-Palmitoylcarnitine (PMTCRNte)
   Sodium [cytoplasm] + L-Palmitoylcarnitine [cytoplasm] => Sodium [extracellular] + L-Palmitoylcarnitine [extracellular]
   Genes: SLC22A5

1740. Transport of L-Palmitoylcarnitine (PMTCRNtr)
   L-Palmitoylcarnitine [extracellular] <=> L-Palmitoylcarnitine [cytoplasm]
   Note: Added during debugging the metabolomic data sets, to enable their uptake by kidney only, and not other organs.

1741. Transport of 11-Cis-Eicosenoate (CE2510t)
   H2O [cytoplasm] + ATP [cytoplasm] + 11-Cis-Eicosenoate [cytoplasm] => H+ [cytoplasm] + ADP [cytoplasm] + Orthophosphate [cytoplasm] + 11-Cis-Eicosenoate [extracellular]
   Evidence: PMID 24653705, 9831619, 5555776, 23104810
   Note: ABC transport for very long chain fatty acids

1742. Transport of 11-Cis-Eicosenoate, Active (CE2510ABCt)
   H2O [cytoplasm] + ATP [cytoplasm] + 11-Cis-Eicosenoate [extracellular] => H+ [cytoplasm] + ADP [cytoplasm] + Orthophosphate [cytoplasm] + 11-Cis-Eicosenoate [cytoplasm]
   Genes: SLC27A1 or SLC27A2 or SLC27A3 or SLC27A4 or SLC27A5 or SLC27A6
   Evidence: PMID 16868315, 17901542, 17495600
   Note: fatty acid transport proteins mediate the uptake of long and very long chain fatty acids. These transport proteins are widely distributed and thought to possess fatty acid activating properties. May requires other proteins also.

1743. HMR 0292 (HMR_0292)
   11-Cis-Eicosenoate [extracellular] => 11-Cis-Eicosenoate [cytoplasm]
   Genes: SLC27A6 or FABP3 or SLC27A1 or CD36 or SLC27A3 or FABP2 or FABP1 or FABP7 or FABP5 or SLC27A4 or FABP6 or FABP4 or FABP12 or FABP9

1744. Transport of 15-Hydroxy- (8Z, 11Z, 13E)-Eicosatrienoate, Active Transport (CE2537ATP)
   H2O [cytoplasm] + ATP [cytoplasm] + 15-Hydroxy-(8Z,11Z,13E)-Eicosatrienoate [cytoplasm] => H+ [cytoplasm] + ADP [cytoplasm] + Orthophosphate [cytoplasm] + 15-Hydroxy-(8Z,11Z,13E)-Eicosatrienoate [extracellular]
   Evidence: PMID 24653705, 9831619, 5555776, 23104810
   Note: Energy required for efflux of long chain fatty acids. We surmised that E. coli already possesses the ability to secrete FFA via native drug efflux pumps or other transport machinery and sought to identify the genes responsible in this study such that they could be overexpressed to allow improved production of FFA.

1745. Transport of 15-Hydroxy- (8Z, 11Z, 13E)-Eicosatrienoate, Active (CE2537ABCt)
   H2O [cytoplasm] + ATP [cytoplasm] + 15-Hydroxy-(8Z,11Z,13E)-Eicosatrienoate [extracellular] => H+ [cytoplasm] + ADP [cytoplasm] + Orthophosphate [cytoplasm] + 15-Hydroxy-(8Z,11Z,13E)-Eicosatrienoate [cytoplasm]
   Genes: SLC27A1 or SLC27A2 or SLC27A3 or SLC27A4 or SLC27A5 or SLC27A6
   Evidence: PMID 16868315, 17901542, 17495600
   Note: fatty acid transport proteins mediate the uptake of long and very long chain fatty acids. These transport proteins are widely distributed and thought to possess fatty acid activating properties. May requires other proteins also.

1746. 1-Alkyl 2-Acylglycerol 3-Phosphocholine Transport (AK2LGCHOLABCt), EC 3.6.3.44, 3.6.3.1
   H2O [cytoplasm] + ATP [cytoplasm] + 1-Alkyl 2-Lysoglycerol 3-Phosphocholine [cytoplasm] => H+ [cytoplasm] + ADP [cytoplasm] + Orthophosphate [cytoplasm] + 1-Alkyl 2-Lysoglycerol 3-Phosphocholine [extracellular]
   Genes: ABCB4 or ABCA1 or ATP8B1 or ATP8B2 or ATP10A
   Evidence: PMID 9070263, 11355874, 25947375

1747. 1-Alkyl 2-Acylglycerol 3-Phosphocholine Transport, Vescicular (AK2LGCHOLt1)
   1-Alkyl 2-Lysoglycerol 3-Phosphocholine [extracellular] => 1-Alkyl 2-Lysoglycerol 3-Phosphocholine [cytoplasm]
   Evidence: PMID 10856719
   Note: vescicular transport of phospholipids into the cell

1748. Transport of 1-Alkyl 2-Acteylglycerol 3-Phosphocholine (PAFABCt), EC 3.6.3.44, 3.6.3.1
   H2O [cytoplasm] + ATP [cytoplasm] + 1-Alkyl 2-Acteylglycerol 3-Phosphocholine [cytoplasm] => H+ [cytoplasm] + ADP [cytoplasm] + Orthophosphate [cytoplasm] + 1-Alkyl 2-Acteylglycerol 3-Phosphocholine [extracellular]
   Genes: ABCB4 or ABCA1 or ATP8B1 or ATP8B2 or ATP10A
   Evidence: PMID 9070263, 11355874, 25947375

1749. 1-Alkyl 2-Acteylglycerol 3-Phosphocholine Transport, Vescicular (PAFt1)
   1-Alkyl 2-Acteylglycerol 3-Phosphocholine [extracellular] => 1-Alkyl 2-Acteylglycerol 3-Phosphocholine [cytoplasm]
   Evidence: PMID 10856719
   Note: vescicular transport of phospholipids into the cell

1750. Transport of 1-Stearoylglycerophosphoethanolamine (PESTE_HSABCt), EC 3.6.3.1
   H2O [cytoplasm] + ATP [cytoplasm] + 1-Stearoylglycerophosphoethanolamine [cytoplasm] => H+ [cytoplasm] + ADP [cytoplasm] + Orthophosphate [cytoplasm] + 1-Stearoylglycerophosphoethanolamine [extracellular]
   Genes: ATP11A or ATP11C
   Evidence: PMID 25947375

1751. Transport of 1-Stearoylglycerophosphoethanolamine, Vescicular (PESTE_HSt1e), EC 3.6.3.1
   1-Stearoylglycerophosphoethanolamine [extracellular] => 1-Stearoylglycerophosphoethanolamine [cytoplasm]
   Evidence: PMID 10856719
   Note: vescicular transport of phospholipids into the cell

1752. HMR 0191 (HMR_0191)
   Tridecanoic Acid [extracellular] => Tridecanoic Acid [cytoplasm]
   Genes: SLC27A6 or FABP3 or SLC27A1 or CD36 or SLC27A3 or FABP2 or FABP1 or FABP7 or FABP5 or SLC27A4 or FABP6 or FABP4 or FABP12 or FABP9

1753. HMR 0194 (HMR_0194)
   H2O [cytoplasm] + ATP [cytoplasm] + Tridecanoic Acid [cytoplasm] => H+ [cytoplasm] + ADP [cytoplasm] + Orthophosphate [cytoplasm] + Tridecanoic Acid [extracellular]
   Genes: ABCA1

1754. HMR 0203 (HMR_0203)
   7Z-Tetradecenoic Acid [extracellular] => 7Z-Tetradecenoic Acid [cytoplasm]
   Genes: SLC27A6 or FABP3 or SLC27A1 or CD36 or SLC27A3 or FABP2 or FABP1 or FABP7 or FABP5 or SLC27A4 or FABP6 or FABP4 or FABP12 or FABP9

1755. HMR 0207 (HMR_0207)
   H2O [cytoplasm] + ATP [cytoplasm] + 7Z-Tetradecenoic Acid [cytoplasm] => H+ [cytoplasm] + ADP [cytoplasm] + Orthophosphate [cytoplasm] + 7Z-Tetradecenoic Acid [extracellular]
   Genes: ABCA1

1756. HMR 0208 (HMR_0208)
   5Z-Tetradecenoic Acid [extracellular] => 5Z-Tetradecenoic Acid [cytoplasm]
   Genes: SLC27A6 or FABP3 or SLC27A1 or CD36 or SLC27A3 or FABP2 or FABP1 or FABP7 or FABP5 or SLC27A4 or FABP6 or FABP4 or FABP12 or FABP9

1757. HMR 0211 (HMR_0211)
   H2O [cytoplasm] + ATP [cytoplasm] + 5Z-Tetradecenoic Acid [cytoplasm] => H+ [cytoplasm] + ADP [cytoplasm] + Orthophosphate [cytoplasm] + 5Z-Tetradecenoic Acid [extracellular]
   Genes: ABCA1

1758. HMR 0232 (HMR_0232)
   7Z-Hexadecenoic Acid [extracellular] => 7Z-Hexadecenoic Acid [cytoplasm]
   Genes: SLC27A6 or FABP3 or SLC27A1 or CD36 or SLC27A3 or FABP2 or FABP1 or FABP7 or FABP5 or SLC27A4 or FABP6 or FABP4 or FABP12 or FABP9

1759. HMR 0235 (HMR_0235)
   H2O [cytoplasm] + ATP [cytoplasm] + 7Z-Hexadecenoic Acid [cytoplasm] => H+ [cytoplasm] + ADP [cytoplasm] + Orthophosphate [cytoplasm] + 7Z-Hexadecenoic Acid [extracellular]
   Genes: ABCA1

1760. HMR 0240 (HMR_0240)
   10Z-Heptadecenoic Acid [extracellular] => 10Z-Heptadecenoic Acid [cytoplasm]
   Genes: SLC27A6 or FABP3 or SLC27A1 or CD36 or SLC27A3 or FABP2 or FABP1 or FABP7 or FABP5 or SLC27A4 or FABP6 or FABP4 or FABP12 or FABP9

1761. HMR 0243 (HMR_0243)
   H2O [cytoplasm] + ATP [cytoplasm] + 10Z-Heptadecenoic Acid [cytoplasm] => H+ [cytoplasm] + ADP [cytoplasm] + Orthophosphate [cytoplasm] + 10Z-Heptadecenoic Acid [extracellular]
   Genes: ABCA1

1762. HMR 0244 (HMR_0244)
   9Z-Heptadecenoic Acid [extracellular] => 9Z-Heptadecenoic Acid [cytoplasm]
   Genes: SLC27A6 or FABP3 or SLC27A1 or CD36 or SLC27A3 or FABP2 or FABP1 or FABP7 or FABP5 or SLC27A4 or FABP6 or FABP4 or FABP12 or FABP9

1763. HMR 0247 (HMR_0247)
   H2O [cytoplasm] + ATP [cytoplasm] + 9Z-Heptadecenoic Acid [cytoplasm] => H+ [cytoplasm] + ADP [cytoplasm] + Orthophosphate [cytoplasm] + 9Z-Heptadecenoic Acid [extracellular]
   Genes: ABCA1

1764. HMR 0254 (HMR_0254)
   13Z-Octadecenoic Acid [extracellular] => 13Z-Octadecenoic Acid [cytoplasm]
   Genes: SLC27A6 or FABP3 or SLC27A1 or CD36 or SLC27A3 or FABP2 or FABP1 or FABP7 or FABP5 or SLC27A4 or FABP6 or FABP4 or FABP12 or FABP9

1765. HMR 0257 (HMR_0257)
   H2O [cytoplasm] + ATP [cytoplasm] + 13Z-Octadecenoic Acid [cytoplasm] => H+ [cytoplasm] + ADP [cytoplasm] + Orthophosphate [cytoplasm] + 13Z-Octadecenoic Acid [extracellular]
   Genes: ABCA1

1766. HMR 0270 (HMR_0270)
   7Z-Octadecenoic Acid [extracellular] => 7Z-Octadecenoic Acid [cytoplasm]
   Genes: SLC27A6 or FABP3 or SLC27A1 or CD36 or SLC27A3 or FABP2 or FABP1 or FABP7 or FABP5 or SLC27A4 or FABP6 or FABP4 or FABP12 or FABP9

1767. HMR 0273 (HMR_0273)
   H2O [cytoplasm] + ATP [cytoplasm] + 7Z-Octadecenoic Acid [cytoplasm] => H+ [cytoplasm] + ADP [cytoplasm] + Orthophosphate [cytoplasm] + 7Z-Octadecenoic Acid [extracellular]
   Genes: ABCA1

1768. HMR 0278 (HMR_0278)
   Nonadecanoic Acid [extracellular] => Nonadecanoic Acid [cytoplasm]
   Genes: SLC27A6 or FABP3 or SLC27A1 or CD36 or SLC27A3 or FABP2 or FABP1 or FABP7 or FABP5 or SLC27A4 or FABP6 or FABP4 or FABP12 or FABP9

1769. HMR 0281 (HMR_0281)
   H2O [cytoplasm] + ATP [cytoplasm] + Nonadecanoic Acid [cytoplasm] => H+ [cytoplasm] + ADP [cytoplasm] + Orthophosphate [cytoplasm] + Nonadecanoic Acid [extracellular]
   Genes: ABCA1

1770. HMR 0288 (HMR_0288)
   13Z-Eicosenoic Acid [extracellular] => 13Z-Eicosenoic Acid [cytoplasm]
   Genes: SLC27A6 or FABP3 or SLC27A1 or CD36 or SLC27A3 or FABP2 or FABP1 or FABP7 or FABP5 or SLC27A4 or FABP6 or FABP4 or FABP12 or FABP9

1771. HMR 0291 (HMR_0291)
   H2O [cytoplasm] + ATP [cytoplasm] + 13Z-Eicosenoic Acid [cytoplasm] => H+ [cytoplasm] + ADP [cytoplasm] + Orthophosphate [cytoplasm] + 13Z-Eicosenoic Acid [extracellular]
   Genes: ABCA1

1772. HMR 0296 (HMR_0296)
   9Z-Eicosenoic Acid [extracellular] => 9Z-Eicosenoic Acid [cytoplasm]
   Genes: SLC27A6 or FABP3 or SLC27A1 or CD36 or SLC27A3 or FABP2 or FABP1 or FABP7 or FABP5 or SLC27A4 or FABP6 or FABP4 or FABP12 or FABP9

1773. HMR 0299 (HMR_0299)
   H2O [cytoplasm] + ATP [cytoplasm] + 9Z-Eicosenoic Acid [cytoplasm] => H+ [cytoplasm] + ADP [cytoplasm] + Orthophosphate [cytoplasm] + 9Z-Eicosenoic Acid [extracellular]
   Genes: ABCA1

1774. HMR 0300 (HMR_0300)
   8Z,11Z-Eicosadienoic Acid [extracellular] => 8Z,11Z-Eicosadienoic Acid [cytoplasm]
   Genes: SLC27A6 or FABP3 or SLC27A1 or CD36 or SLC27A3 or FABP2 or FABP1 or FABP7 or FABP5 or SLC27A4 or FABP6 or FABP4 or FABP12 or FABP9

1775. HMR 0303 (HMR_0303)
   H2O [cytoplasm] + ATP [cytoplasm] + 8Z,11Z-Eicosadienoic Acid [cytoplasm] => H+ [cytoplasm] + ADP [cytoplasm] + Orthophosphate [cytoplasm] + 8Z,11Z-Eicosadienoic Acid [extracellular]
   Genes: ABCA1

1776. HMR 0304 (HMR_0304)
   5Z,8Z,11Z-Eicosatrienoic Acid [extracellular] => 5Z,8Z,11Z-Eicosatrienoic Acid [cytoplasm]
   Genes: SLC27A6 or FABP3 or SLC27A1 or CD36 or SLC27A3 or FABP2 or FABP1 or FABP7 or FABP5 or SLC27A4 or FABP6 or FABP4 or FABP12 or FABP9

1777. HMR 0307 (HMR_0307)
   H2O [cytoplasm] + ATP [cytoplasm] + 5Z,8Z,11Z-Eicosatrienoic Acid [cytoplasm] => H+ [cytoplasm] + ADP [cytoplasm] + Orthophosphate [cytoplasm] + 5Z,8Z,11Z-Eicosatrienoic Acid [extracellular]
   Genes: ABCA1

1778. HMR 0308 (HMR_0308)
   Heneicosanoic Acid [extracellular] => Heneicosanoic Acid [cytoplasm]
   Genes: SLC27A6 or FABP3 or SLC27A1 or CD36 or SLC27A3 or FABP2 or FABP1 or FABP7 or FABP5 or SLC27A4 or FABP6 or FABP4 or FABP12 or FABP9

1779. HMR 0311 (HMR_0311)
   H2O [cytoplasm] + ATP [cytoplasm] + Heneicosanoic Acid [cytoplasm] => H+ [cytoplasm] + ADP [cytoplasm] + Orthophosphate [cytoplasm] + Heneicosanoic Acid [extracellular]
   Genes: ABCA1

1780. HMR 0322 (HMR_0322)
   11Z-Docosenoic Acid [extracellular] => 11Z-Docosenoic Acid [cytoplasm]
   Genes: SLC27A6 or FABP3 or SLC27A1 or CD36 or SLC27A3 or FABP2 or FABP1 or FABP7 or FABP5 or SLC27A4 or FABP6 or FABP4 or FABP12 or FABP9

1781. HMR 0325 (HMR_0325)
   H2O [cytoplasm] + ATP [cytoplasm] + 11Z-Docosenoic Acid [cytoplasm] => H+ [cytoplasm] + ADP [cytoplasm] + Orthophosphate [cytoplasm] + 11Z-Docosenoic Acid [extracellular]
   Genes: ABCA1

1782. HMR 0326 (HMR_0326)
   Tricosanoic Acid [extracellular] => Tricosanoic Acid [cytoplasm]
   Genes: SLC27A6 or FABP3 or SLC27A1 or CD36 or SLC27A3 or FABP2 or FABP1 or FABP7 or FABP5 or SLC27A4 or FABP6 or FABP4 or FABP12 or FABP9

1783. HMR 0329 (HMR_0329)
   H2O [cytoplasm] + ATP [cytoplasm] + Tricosanoic Acid [cytoplasm] => H+ [cytoplasm] + ADP [cytoplasm] + Orthophosphate [cytoplasm] + Tricosanoic Acid [extracellular]
   Genes: ABCA1

1784. HMR 0344 (HMR_0344)
   17Z-Hexacosenoic Acid [extracellular] => 17Z-Hexacosenoic Acid [cytoplasm]
   Genes: SLC27A6 or FABP3 or SLC27A1 or CD36 or SLC27A3 or FABP2 or FABP1 or FABP7 or FABP5 or SLC27A4 or FABP6 or FABP4 or FABP12 or FABP9

1785. HMR 0347 (HMR_0347)
   H2O [cytoplasm] + ATP [cytoplasm] + 17Z-Hexacosenoic Acid [cytoplasm] => H+ [cytoplasm] + ADP [cytoplasm] + Orthophosphate [cytoplasm] + 17Z-Hexacosenoic Acid [extracellular]
   Genes: ABCA1

1786. HMR 0380 (HMR_0380)
   11Z,14Z,17Z-Eicosatrienoic Acid [extracellular] => 11Z,14Z,17Z-Eicosatrienoic Acid [cytoplasm]
   Genes: SLC27A6 or FABP3 or SLC27A1 or CD36 or SLC27A3 or FABP2 or FABP1 or FABP7 or FABP5 or SLC27A4 or FABP6 or FABP4 or FABP12 or FABP9

1787. HMR 0383 (HMR_0383)
   H2O [cytoplasm] + ATP [cytoplasm] + 11Z,14Z,17Z-Eicosatrienoic Acid [cytoplasm] => H+ [cytoplasm] + ADP [cytoplasm] + Orthophosphate [cytoplasm] + 11Z,14Z,17Z-Eicosatrienoic Acid [extracellular]
   Genes: ABCA1

1788. HMR 0384 (HMR_0384)
   13Z,16Z,19Z-Docosatrienoic Acid [extracellular] => 13Z,16Z,19Z-Docosatrienoic Acid [cytoplasm]
   Genes: SLC27A6 or FABP3 or SLC27A1 or CD36 or SLC27A3 or FABP2 or FABP1 or FABP7 or FABP5 or SLC27A4 or FABP6 or FABP4 or FABP12 or FABP9

1789. HMR 0387 (HMR_0387)
   H2O [cytoplasm] + ATP [cytoplasm] + 13Z,16Z,19Z-Docosatrienoic Acid [cytoplasm] => H+ [cytoplasm] + ADP [cytoplasm] + Orthophosphate [cytoplasm] + 13Z,16Z,19Z-Docosatrienoic Acid [extracellular]
   Genes: ABCA1

1790. HMR 0388 (HMR_0388)
   10Z,13Z,16Z,19Z-Docosatetraenoic Acid [extracellular] => 10Z,13Z,16Z,19Z-Docosatetraenoic Acid [cytoplasm]
   Genes: SLC27A6 or FABP3 or SLC27A1 or CD36 or SLC27A3 or FABP2 or FABP1 or FABP7 or FABP5 or SLC27A4 or FABP6 or FABP4 or FABP12 or FABP9

1791. HMR 0391 (HMR_0391)
   H2O [cytoplasm] + ATP [cytoplasm] + 10Z,13Z,16Z,19Z-Docosatetraenoic Acid [cytoplasm] => H+ [cytoplasm] + ADP [cytoplasm] + Orthophosphate [cytoplasm] + 10Z,13Z,16Z,19Z-Docosatetraenoic Acid [extracellular]
   Genes: ABCA1

1792. HMR 0392 (HMR_0392)
   12Z,15Z,18Z,21Z-Tetracosatetraenoic Acid [extracellular] => 12Z,15Z,18Z,21Z-Tetracosatetraenoic Acid [cytoplasm]
   Genes: SLC27A6 or FABP3 or SLC27A1 or CD36 or SLC27A3 or FABP2 or FABP1 or FABP7 or FABP5 or SLC27A4 or FABP6 or FABP4 or FABP12 or FABP9

1793. HMR 0395 (HMR_0395)
   H2O [cytoplasm] + ATP [cytoplasm] + 12Z,15Z,18Z,21Z-Tetracosatetraenoic Acid [cytoplasm] => H+ [cytoplasm] + ADP [cytoplasm] + Orthophosphate [cytoplasm] + 12Z,15Z,18Z,21Z-Tetracosatetraenoic Acid [extracellular]
   Genes: ABCA1

1794. HMR 0428 (HMR_0428)
   11Z,14Z-Eicosadienoic Acid [extracellular] => 11Z,14Z-Eicosadienoic Acid [cytoplasm]
   Genes: SLC27A6 or FABP3 or SLC27A1 or CD36 or SLC27A3 or FABP2 or FABP1 or FABP7 or FABP5 or SLC27A4 or FABP6 or FABP4 or FABP12 or FABP9

1795. HMR 0431 (HMR_0431)
   H2O [cytoplasm] + ATP [cytoplasm] + 11Z,14Z-Eicosadienoic Acid [cytoplasm] => H+ [cytoplasm] + ADP [cytoplasm] + Orthophosphate [cytoplasm] + 11Z,14Z-Eicosadienoic Acid [extracellular]
   Genes: ABCA1

1796. HMR 0432 (HMR_0432)
   13Z,16Z-Docosadienoic Acid [extracellular] => 13Z,16Z-Docosadienoic Acid [cytoplasm]
   Genes: SLC27A6 or FABP3 or SLC27A1 or CD36 or SLC27A3 or FABP2 or FABP1 or FABP7 or FABP5 or SLC27A4 or FABP6 or FABP4 or FABP12 or FABP9

1797. HMR 0435 (HMR_0435)
   H2O [cytoplasm] + ATP [cytoplasm] + 13Z,16Z-Docosadienoic Acid [cytoplasm] => H+ [cytoplasm] + ADP [cytoplasm] + Orthophosphate [cytoplasm] + 13Z,16Z-Docosadienoic Acid [extracellular]
   Genes: ABCA1

1798. HMR 0436 (HMR_0436)
   10Z,13Z,16Z-Docosatriynoic Acid [extracellular] => 10Z,13Z,16Z-Docosatriynoic Acid [cytoplasm]
   Genes: SLC27A6 or FABP3 or SLC27A1 or CD36 or SLC27A3 or FABP2 or FABP1 or FABP7 or FABP5 or SLC27A4 or FABP6 or FABP4 or FABP12 or FABP9

1799. HMR 0439 (HMR_0439)
   H2O [cytoplasm] + ATP [cytoplasm] + 10Z,13Z,16Z-Docosatriynoic Acid [cytoplasm] => H+ [cytoplasm] + ADP [cytoplasm] + Orthophosphate [cytoplasm] + 10Z,13Z,16Z-Docosatriynoic Acid [extracellular]
   Genes: ABCA1

1800. HMR 9581 (HMR_9581)
   Guanidine [cytoplasm] <=> Guanidine [extracellular]
   Genes: SLC22A3 or SLC22A1

1801. HMR 9582 (HMR_9582)
   H+ [extracellular] + Guanidine [extracellular] => H+ [cytoplasm] + Guanidine [cytoplasm]
   Genes: SLC47A1 or SLC47A2

1802. HMR 9583 (HMR_9583)
   Metformin [cytoplasm] <=> Metformin [extracellular]
   Genes: SLC22A2 or SLC22A1

1803. HMR 9584 (HMR_9584)
   H+ [extracellular] + Metformin [extracellular] => H+ [cytoplasm] + Metformin [cytoplasm]
   Genes: SLC47A1 or SLC47A2

Boundary reactions, extracellular, both ways: 5Alpha-Cholest-7-En-3Beta-Ol.